One subsystem of AGORA2 Clostridium perfringens CPE str F4969, a genome-scale metabolic model of Clostridium perfringens CPE str F4969, version 2.01: 13 reactions and 12 genes.

reaction | equation | compartment | EC | gene rule | PMID
UDP-apiose:apigenin 7-O-beta-D-glucoside 2-O-beta-D-apiofuranosyltransferase | Apigenin 7-O-beta-D-glucoside + UDP-apiose ⇌ Apigenin 7-O-[beta-D-apiosyl-(1->2)-beta-D-glucoside] + H+ + UDP | cytosol | - | AC5_RS09420 | -
Arabinan degradation, extracellular | Arabinan + 100 H2O → 97 L-arabinose + D-Galactose + 2 D-Galacturonate + L-Rhamnose | extracellular space | 3.2.1.55 | - | -
Arabinogalactan degradation by beta-galactosidase, endo-arabinofuranosidase and beta-glucuronidase, extracellular/periplasmatic | Larch arabinogalactan + 659 H2O → 92 L-arabinose + 552 D-Galactose + 15 D-glucuronate + 15 H+ | extracellular space | 3.2.1.23, 3.2.1.99, 3.2.1.31 | - | -
Arabinoxylan degradation, gut microbiota specific | Arabinoxylan + 53 H2O → 18 L-arabinose + 3 D-Galactose + 3 D-glucose + 30 aldehydo-D-xylose | extracellular space | - | - | -
Beta-2-1 fructan degradation, extracellular | 2 H2O + Kestose (2 fru, 1 glc inulin-type fructo-oligosaccharide) → 2 D-Fructose + D-glucose | extracellular space | 3.2.1.65 | - | -
Beta-2-1 fructan degradation, extracellular | 4 H2O + Kestopentaose (4 fru, 1 glc inulin-type fructo-oligosaccharide) → 4 D-Fructose + D-glucose | extracellular space | 3.2.1.65 | - | -
Beta-2-1 fructan degradation, extracellular | 3 H2O + Kestotetraose (3 fru, 1 glc inulin-type fructo-oligosaccharide) → 3 D-Fructose + D-glucose | extracellular space | 3.2.1.65 | - | -
a-galactosidase (stachyose) | H2O + Stachyose ⇌ D-Galactose + Raffinose | cytosol | 3.2.1.22 | AC5_RS01795 or WP_052296755.1 | -
Raffinose galactohydrolase | H2O + Raffinose → D-Galactose + Sucrose | cytosol | 3.2.1.22 | WP_052296755.1 or AC5_RS01795 | -
sucrose hydrolyzing enzyme | H2O + Sucrose → D-Fructose + D-glucose | cytosol | 3.2.1.26 | WP_003471168.1 or (WP_004457154.1 or AC5_RS03150 or AC5_RS01305 or WP_004457741.1 or WP_003469064.1) or AC5_RS13205 | -
raffinose hydrolyzing enzyme | H2O + Raffinose → D-Fructose + Melibiose | cytosol | 3.2.1.26 | AC5_RS00700 | -
a-galactosidase (melibiose) | H2O + Melibiose → D-Galactose + D-glucose | cytosol | 3.2.1.22 | WP_052296755.1 or AC5_RS01795 | -
Vicianin hydrolase | Benzaldehyde cyanohydrin + Vicianose ⇌ H2O + (R)-Vicianin | cytosol | - | AC5_RS05140 | -

Subsystem: Plant polysaccharide degradation